562.0 (lanl/friendlyNets): Tryptophan metabolism
Organism: Escherichia coli
3 reactions and 2 genes.
The model file names no subsystems; reactions are grouped by the subsystem or pathway that their identifiers have in BiGG, VMH, KEGG or MetaCyc, so a group may be only a fragment of its pathway.

- H2O + L-Tryptophan -> NH3 + Pyruvate + indol in the cytosol. L-tryptophan indole-lyase (deaminating; pyruvate-forming) (EC 4.1.99.1), encoded by MCZ6947364.1.
- Indole-3-acetamide + H2O -> Indoleacetate + NH3 in the cytosol. Indole-3-acetamide amidohydrolase (EC 3.5.1.4), encoded by MCZ6948220.1.
- 2-Amino-3-carboxymuconate semialdehyde -> H2O + Quinolinate in the cytosol. rxn02989, no gene assigned.

Genes: MCZ6947364.1, MCZ6948220.1